Gut microbiome atlas model msp_0710: Glycine, serine and threonine metabolism
Organism: [Bacteroides] sp. CAG:927 (metagenomic species pangenome msp_0710)
20 reactions.
The model file names no subsystems; reactions are grouped by the subsystem or pathway that their identifiers have in BiGG, VMH, KEGG or MetaCyc, so a group may be only a fragment of its pathway.

reaction | equation | compartment | EC | gene rule | PMID
rxn00337: ATP:L-aspartate 4-phosphotransferase | ATP + L-Aspartate + H+ ⇌ ADP + 4-Phospho-L-aspartate | cytosol | 2.7.2.4 | - | -
rxn01643: L-Aspartate-4-semialdehyde:NADP+ oxidoreductase (phosphorylating) | NADP + Phosphate + L-Aspartate4-semialdehyde ⇌ NADPH + 4-Phospho-L-aspartate | cytosol | 1.2.1.11 | - | -
rxn00742: L-Cystathionine Lysteine-lyase (deaminating) | H2O + Cystathionine ⇌ NH3 + L-Cysteine + 2-Oxobutyrate | cytosol | 4.4.1.1 | - | -
rxn01069: O-Phospho-L-homoserine phospho-lyase (adding water) | H2O + O-Phospho-L-homoserine → Phosphate + H+ + L-Threonine | cytosol | 4.2.3.1, 4.2.99.2 | - | -
rxn00737: L-threonine ammonia-lyase | L-Threonine → NH3 + 2-Oxobutyrate | cytosol | 4.3.1.19 | - | -
rxn01301: L-Homoserine:NAD+ oxidoreductase | NADH + H+ + L-Aspartate4-semialdehyde → NAD + L-Homoserine | cytosol | 1.1.1.3 | - | -
rxn01302: L-Homoserine:NADP+ oxidoreductase | NADPH + H+ + L-Aspartate4-semialdehyde → NADP + L-Homoserine | cytosol | 1.1.1.3 | - | -
rxn00165: L-serine ammonia-lyase | L-Serine → NH3 + Pyruvate | cytosol | 4.2.1.13, 4.3.1.15, 4.3.1.17, 4.3.1.19 | - | -
rxn00424: L-Serine:glyoxylate aminotransferase | Glyoxalate + L-Serine ⇌ Glycine + Hydroxypyruvate | cytosol | 2.6.1.45 | - | -
rxn00692: 5,10-Methylenetetrahydrofolate:glycine hydroxymethyltransferase | H2O + Glycine + 5-10-Methylenetetrahydrofolate ⇌ L-Serine + Tetrahydrofolate | cytosol | 2.1.2.1 | - | -
rxn01964: L-Serine hydro-lyase (adding indoleglycerol-phosphate) | L-Serine + Indoleglycerol phosphate → H2O + L-Tryptophan + Glyceraldehyde3-phosphate | cytosol | 4.2.1.20 | - | -
rxn06044: CDPdiacylglycerol:L-serine 3-O-phosphatidyltransferase | L-Serine + CDP-diacylglycerol → CMP + H+ + ps_BS | cytosol | 2.7.8.8 | - | -
rxn06600: S-aminomethyldihydrolipoylprotein:(6S)-tetrahydrofolate | Tetrahydrofolate + S-Aminomethyldihydrolipoylprotein ⇌ NH3 + 5-10-Methylenetetrahydrofolate + Dihydrolipolprotein | cytosol | 2.1.2.10 | - | -
rxn06493: dihydrolipoylprotein:NAD+ oxidoreductase | NAD + Dihydrolipolprotein ⇌ NADH + H+ + Lipoylprotein | cytosol | 1.8.1.4 | - | -
rxn06377: glycine:lipoylprotein oxidoreductase (decarboxylating and | Glycine + H+ + Lipoylprotein → CO2 + S-Aminomethyldihydrolipoylprotein | cytosol | 1.4.4.2 | - | -
rxn01011: D-Glycerate:NADP+ 2-oxidoreductase | NADH + H+ + Hydroxypyruvate → NAD + Glycerate | cytosol | 1.1.1.26, 1.1.1.29, 1.1.1.81 | - | -
rxn01101: 3-Phospho-D-glycerate:NAD+ 2-oxidoreductase | NADH + H+ + 3-Phosphonooxypyruvate → NAD + 3-Phosphoglycerate | cytosol | 1.1.1.95 | - | -
rxn02914: 3-Phosphoserine:2-oxoglutarate aminotransferase | 2-Oxoglutarate + phosphoserine ⇌ L-Glutamate + 3-Phosphonooxypyruvate | cytosol | 2.6.1.52 | - | -
rxn04786: L-2,4-diaminobutyrate:2-oxoglutarate 4-aminotransferase | L-Glutamate + L-Aspartate4-semialdehyde ⇌ 2-Oxoglutarate + L-2,4-Diaminobutyrate | cytosol | 2.6.1.76 | - | -
rxn07465: L-2,4-diaminobutanoate carboxy-lyase | H+ + L-2,4-Diaminobutyrate → CO2 + 1,3-Propanediamine | cytosol | 4.1.1.86 | - | -